868_or_mb1_mdr_rdr_dp_mb2_lib_bz_fix (JorgeAEP/JorgeEspejel_MasterThesis): Pyrimidine catabolism
Organism: an organism or community that the file does not name
3 reactions and 4 genes.
The model file names no subsystems; reactions are grouped by the subsystem or pathway that their identifiers have in BiGG, VMH, KEGG or MetaCyc, so a group may be only a fragment of its pathway.

- 5,6-Dihydrothymine + H2O → 3-Ureidoisobutyrate + H+ in the cytosol. Dihydropyrimidinase (dihydrothymine) (EC 3.5.2.2), encoded by NCJNGA_00826 or NCJNGA_02821. Rhea 37335, 37336; MetaNetX MNXR97433.
- 5,6-dihydrouracil + Nicotinamide adenine dinucleotide phosphate ⇌ H+ + Nicotinamide adenine dinucleotide phosphate - reduced + Uracil in the cytosol. Dihydrouracil dehydrogenase (NADP) (EC 1.3.1.2), encoded by NCJNGA_02823 and NCJNGA_02824. Rhea 18093, 18094; KEGG R00978; MetaNetX MNXR97814.
- 5,6-Dihydrothymine + Nicotinamide adenine dinucleotide phosphate ⇌ H+ + Nicotinamide adenine dinucleotide phosphate - reduced + Thymine in the cytosol. Dihydrothymin dehydrogenase (NADP) (EC 1.3.1.2), encoded by NCJNGA_02823 and NCJNGA_02824. MetaNetX MNXR97815.